One subsystem of bin42.mdl (vicru93/Community-scale-metabolic-modelling-in-AD), a genome-scale metabolic model of an organism or community that the file does not name: 10 reactions and 30 genes.
The model file names no subsystems; reactions are grouped by the subsystem or pathway that their identifiers have in BiGG, VMH, KEGG or MetaCyc, so a group may be only a fragment of its pathway.

reaction | equation | compartment | EC | gene rule | PMID
UTP:D-Tagatose 6-phosphate 1-phosphotransferase | UTP + D-Tagatose 6-phosphate → UDP + H+ + D-Tagatose 1,6-biphosphate | cytosol | 2.7.1.11 | bin42.fa_assembly.RAST.CDS.702_mRNA and bin42.fa_assembly.RAST.CDS.268 and bin42.fa_assembly.RAST.CDS.2408_mRNA and bin42.fa_assembly.RAST.CDS.268_mRNA and bin42.fa_assembly.RAST.CDS.702 and bin42.fa_assembly.RAST.CDS.2408 and bin42.fa_assembly.RAST.CDS.960 and bin42.fa_assembly.RAST.CDS.960_mRNA | -
ATP:D-tagatose-6-phosphate 1-phosphotransferase | ATP + D-Tagatose 6-phosphate ⇌ ADP + H+ + D-Tagatose 1,6-biphosphate | cytosol | 2.7.1.144, 2.7.1.56, 2.7.1.11 | bin42.fa_assembly.RAST.CDS.702_mRNA and bin42.fa_assembly.RAST.CDS.268 and bin42.fa_assembly.RAST.CDS.2408_mRNA and bin42.fa_assembly.RAST.CDS.268_mRNA and bin42.fa_assembly.RAST.CDS.702 and bin42.fa_assembly.RAST.CDS.2408 and bin42.fa_assembly.RAST.CDS.960 and bin42.fa_assembly.RAST.CDS.960_mRNA | -
ITP:D-Tagatose 6-phosphate 1-phosphotransferase | ITP + D-Tagatose 6-phosphate ⇌ H+ + IDP + D-Tagatose 1,6-biphosphate | cytosol | 2.7.1.11 | bin42.fa_assembly.RAST.CDS.702_mRNA and bin42.fa_assembly.RAST.CDS.268 and bin42.fa_assembly.RAST.CDS.2408_mRNA and bin42.fa_assembly.RAST.CDS.268_mRNA and bin42.fa_assembly.RAST.CDS.702 and bin42.fa_assembly.RAST.CDS.2408 and bin42.fa_assembly.RAST.CDS.960 and bin42.fa_assembly.RAST.CDS.960_mRNA | -
CTP:D-Tagatose 6-phosphate 1-phosphotransferase | CTP + D-Tagatose 6-phosphate → H+ + CDP + D-Tagatose 1,6-biphosphate | cytosol | 2.7.1.11 | bin42.fa_assembly.RAST.CDS.702_mRNA and bin42.fa_assembly.RAST.CDS.268 and bin42.fa_assembly.RAST.CDS.2408_mRNA and bin42.fa_assembly.RAST.CDS.268_mRNA and bin42.fa_assembly.RAST.CDS.702 and bin42.fa_assembly.RAST.CDS.2408 and bin42.fa_assembly.RAST.CDS.960 and bin42.fa_assembly.RAST.CDS.960_mRNA | -
UDPglucose 4-epimerase | UDP-glucose ⇌ UDP-galactose | cytosol | 5.1.3.2 | bin42.fa_assembly.RAST.CDS.716 and bin42.fa_assembly.RAST.CDS.1485 and bin42.fa_assembly.RAST.CDS.716_mRNA and bin42.fa_assembly.RAST.CDS.1771 and bin42.fa_assembly.RAST.CDS.1771_mRNA and bin42.fa_assembly.RAST.CDS.1485_mRNA | -
N-Acetyl-D-galactosamine 6-phosphate amidohydrolase | H2O + N-Acetyl-D-galactosamine 6-phosphate ⇌ Acetate + D-Galactosamine 6-phosphate | cytosol | 3.5.1.25 | bin42.fa_assembly.RAST.CDS.168_mRNA and bin42.fa_assembly.RAST.CDS.168 | -
Lactose galactohydrolase | H2O + LACT ⇌ Galactose + ALPHA-D-GLUCOSE | cytosol | 3.2.1.23, 3.2.1.108 | bin42.fa_assembly.RAST.CDS.1381_mRNA and bin42.fa_assembly.RAST.CDS.2245_mRNA and bin42.fa_assembly.RAST.CDS.2245 and bin42.fa_assembly.RAST.CDS.1243_mRNA and bin42.fa_assembly.RAST.CDS.1556_mRNA and bin42.fa_assembly.RAST.CDS.1556 and bin42.fa_assembly.RAST.CDS.1381 and bin42.fa_assembly.RAST.CDS.1243 | -
ATP:D-galactose 1-phosphotransferase | ATP + Galactose → ADP + H+ + D-Galactose 1-phosphate | cytosol | 2.7.1.6 | bin42.fa_assembly.RAST.CDS.2153 and bin42.fa_assembly.RAST.CDS.2153_mRNA | -
ATP:D-galactose 1-phosphotransferase | ATP + alpha-D-Galactose ⇌ ADP + H+ + D-Galactose 1-phosphate | cytosol | 2.7.1.6 | bin42.fa_assembly.RAST.CDS.2153 and bin42.fa_assembly.RAST.CDS.2153_mRNA | -
D-galactose 1-epimerase | Galactose ⇌ alpha-D-Galactose | cytosol | - | bin42.fa_assembly.RAST.CDS.51_mRNA and bin42.fa_assembly.RAST.CDS.2554 and bin42.fa_assembly.RAST.CDS.2554_mRNA and bin42.fa_assembly.RAST.CDS.51 | -

Subsystem: Galactose metabolism